Lactobacillus pasteurii DSM 23907 CRBIP 24 76 (ModelSEED/AGORA2_models): genome-scale metabolic model of Lactobacillus pasteurii DSM 23907 = CRBIP 24.76
File Lactobacillus_pasteurii_DSM_23907_CRBIP_24_76.xml in the GitHub repository ModelSEED/AGORA2_models.

The model has 869 reactions, 825 metabolites and 470 genes. Metabolites by compartment: cytoplasm 707, extracellular 118.
The model file names no subsystems; reactions are grouped by the subsystem or pathway that their identifiers have in BiGG, VMH, KEGG or MetaCyc, so a group may be only a fragment of its pathway.

Subsystems (reactions, genes):
- Exchange/demand reaction: 128, 111
- Glycerophospholipid metabolism: 124, 10
- Transport: 63, 76
- Transport, extracellular: 60, 34
- Fatty acid synthesis: 55, 1
- Cofactor and Prosthetic Group Biosynthesis: 46, 29
- Cell wall biosynthesis: 46, 11
- Nucleotide Salvage Pathway: 42, 22
- Alternate Carbon Metabolism: 34, 38
- Cell Envelope Biosynthesis: 25, 13
- Glycolysis / Gluconeogenesis: 18, 25
- Peptide metabolism: 15, 2
- Pentose phosphate pathway: 15, 14
- Purine and Pyrimidine Biosynthesis: 13, 16
- Pyrimidine synthesis: 12, 2
- Reactions with no subsystem: 11, 12
- Oxidative Phosphorylation: 10, 17
- Starch and sucrose metabolism: 8, 5
- Folate Metabolism: 8, 6
- Membrane Lipid Metabolism: 7, 1
- Pyruvate metabolism: 7, 8
- Arginine and proline metabolism: 7, 10
- Citric Acid Cycle: 7, 11
- Nucleotide interconversion: 6, 3
- Alanine and Aspartate Metabolism: 5, 6
- Fructose and mannose metabolism: 4, 2
- Peptidoglycan Metabolism: 4, 3
- Valine, leucine, and isoleucine metabolism: 4, 3
- Methionine and cysteine metabolism: 3, 3
- Butanoate metabolism: 3, 3
- Glyoxylate and dicarboxylate metabolism: 3, 2
- Squalene and cholesterol synthesis: 3, 3
- Galactose metabolism: 3, 5
- Terpenoid backbone biosynthesis: 3, 3
- Valine, leucine and isoleucine degradation: 3, 1
- Aminosugar metabolism: 3, 3
- Energy Production and Conversion: 2, 11
- Lysine metabolism: 2, 1
- Nucleotide Metabolism: 2, 2
- Cysteine Metabolism: 2, 2
- Purine metabolism: 2, 4
- Pyrimidine metabolism: 2, 2
- Riboflavin metabolism: 2, 3
- COA SYNTHESIS: 2, 2
- Cholesterol metabolism: 2, 4
- Teichoic acid biosynthesis: 2, 4
- Anaplerotic Reactions: 2, 2
- NAD Metabolism: 2, 1
- Tyrosine, Tryptophan, and Phenylalanine Metabolism: 2, 4
- Thiamine metabolism: 2, 2
- Benzoate degradation: 1, 1
- Pentose and glucuronate interconversions: 1, 3
- Ubiquinone and other terpenoid-quinone biosynthesis: 1, 0
- Ubiquinone Biosynthesis: 1, 0
- Respiration: 1, 5
- Transport, Inner Membrane: 1, 7
- Redox Metabolism: 1, 2
- Coenzymes and prosthetic groups: 1, 0
- Porphyrin and chlorophyll metabolism: 1, 1
- N-Glycan biosynthesis: 1, 1
- Heparan sulfate degradation: 1, 2
- Drug metabolism: 1, 1
- Glutathione metabolism: 1, 0
- Glycine and Serine Metabolism: 1, 1
- Glutamate metabolism: 1, 1
- Peptidoglycan biosynthesis: 1, 1
- Alternate Carbon and Nitrogen source, Dipeptide Metabolism: 1, 2
- Phenylalanine metabolism: 1, 1
- ATP-driven transport: 1, 0
- Methionine Metabolism: 1, 1
- Nucleotides and nucleic acids: 1, 1
- Nicotinate and nicotinamide metabolism: 1, 1
- Gluconeogenesis: 1, 1
- Glycine, serine, alanine, and threonine metabolism: 1, 1
- Amino Acid Metabolism: 1, 0
- CoA Biosynthesis: 1, 1
- Histidine metabolism: 1, 2
- Raffinose Metabolism: 1, 1
- LIPOATE METABOLISM: 1, 1
- PEP-dependent transporter: 1, 1
- Cofactor and Prosthetic Group Metabolism: 1, 1
- Sulfur metabolism: 1, 2
- Aminosugars metabolism: 1, 2